Lipopolysaccharide biosynthesis in an organism or community that the file does not name
Subsystem of bin20.mdl (vicru93/Community-scale-metabolic-modelling-in-AD), a genome-scale metabolic model of an organism or community that the file does not name. It holds 12 reactions.
The model file names no subsystems; reactions are grouped by the subsystem or pathway that their identifiers have in BiGG, VMH, KEGG or MetaCyc, so a group may be only a fragment of its pathway.

1. phosphoenolpyruvate:D-arabinose-5-phosphate C-(1-carboxyvinyl)transferase (phosphate-hydrolysing, 2-carboxy-2-oxoethyl-forming), EC 2.5.1.55, 4.1.2.16
   H2O + Phosphoenolpyruvate + D-Arabinose5-phosphate => 3-Deoxy-D-manno-octulosonate8-phosphate + Phosphate  (cytosol)

2. 3-Deoxy-D-manno-octulosonate-8-phosphate 8-phosphohydrolase, EC 3.1.3.45
   H2O + 3-Deoxy-D-manno-octulosonate8-phosphate => KDO + Phosphate  (cytosol)

3. CTP:3-deoxy-D-manno-octulosonate cytidylyltransferase, EC 2.7.7.38
   CTP + KDO => CMP-KDO + PPi + H+  (cytosol)

4. CMP-3-deoxy-D-manno-oct-2-ulosonate:(KDO)-lipid IVA 3-deoxy-D-manno-oct-2-ulosonate transferase, EC 2.4.99.13
   KDO-lipid IV(A) + CMP-KDO => CMP + H+ + kdo2-lipid iva  (cytosol)

5. Endotoxin Synthesis (lauroyl transferase), EC 2.3.1.-, 2.3.1.241
   kdo2-lipid iva + Dodecanoyl-ACP => Lauroyl-KDO2-lipid IV(A) + ACP  (cytosol)

6. CMP-3-deoxy-D-manno-oct-2-ulosonate:lipid IVA 3-deoxy-D-manno-oct-2-ulosonate transferase, EC 2.4.99.12
   CMP-KDO + Lipid IV(A) => CMP + H+ + KDO-lipid IV(A)  (cytosol)

7. (R)-3-Hydroxytetradecanoly-[acyl-carrier-protein]:UDP-N-acetyl-glucosamine 3-O-(3-hydroxytetradecanoyl)transferase, EC 2.3.1.129
   UDP-N-acetylglucosamine + H+ + HMA => UDP-3-O-(beta-hydroxymyristoyl)-N-acetylglucosamine + ACP  (cytosol)

8. UDP-3-O-[(3R)-3-hydroxymyristoyl]-N-acetylglucosamine amidohydrolase, EC 3.5.1.108
   UDP-3-O-(beta-hydroxymyristoyl)-N-acetylglucosamine + H2O => Acetate + UDP-3-O-(beta-hydroxymyristoyl)-D-glucosamine  (cytosol)

9. (3R)-3-hydroxymyristoyl-[acyl-carrier protein]:UDP-3-O-[(3R)-3-hydroxymyristoyl]-alpha-D-glucosamine N-acetyltransferase, EC 2.3.1.191
   UDP-3-O-(beta-hydroxymyristoyl)-D-glucosamine + HMA => UDP-2,3-bis(3-hydroxytetradecanoyl)glucosamine + ACP  (cytosol)

10. UDP-2,3-bis(3-hydroxytetradecanoyl)glucosamine:2,3-bis-(3-hydroxytetradecanoyl)-alpha-D-glucosaminyl-1-phosphate 2,3-bis(3-hydroxytetradecanoyl)-glucosaminyltransferase, EC 2.4.1.182
   UDP-2,3-bis(3-hydroxytetradecanoyl)glucosamine + Lipid X => UDP + Lipid A disaccharide  (cytosol)

11. ATP:2,3,2',3'-tetrakis(3-hydroxytetradecanoyl)-D-glucosaminyl-beta-D-1,6-glucosaminyl-alpha-phosphate 4-O'-phosphotransferase, EC 2.7.1.130
   Lipid A disaccharide + ATP => Lipid IV(A) + ADP + H+  (cytosol)

12. UDP-2,3-bis[(3R)-3-hydroxymyristoyl]-alpha-D-glucosamine 2,3-bis[(3R)-3-hydroxymyristoyl]-beta-D-glucosaminyl 1-phosphate phosphohydrolase, EC 3.6.1.54
   H2O + UDP-2,3-bis(3-hydroxytetradecanoyl)glucosamine => 2 H+ + UMP + Lipid X  (cytosol)